De Novo Triacylglycerol Biosynthesis TG(a-25:0/18:0/a-17:0) (SMP0038953, PW039857)

Organism: Homo sapiens
Category: Metabolic

Description:
A triglyceride (TG, triacylglycerol, TAG, or triacylglyceride) is an ester derived from glycerol and three fatty acids. Triglycerides are the main constituents of body fat in humans and other animals, as well as vegetable fat. They are also present in the blood to enable the bidirectional transference of adipose fat and blood glucose from the liver, and are a major component of human skin oils. (Wikipedia) De novo biosynthesis of triglycerides is also known as the phosphatidic acid pathway, and it is mainly associated with the liver and adipose tissue. All membrane-localized enzymes are coloured dark green in the image. First, dihydroxyacetone phosphate (or glycerone phosphate) from glycolysis is used by the cytosolic enzyme glycerol-3-phosphate dehydrogenase [NAD(+)] to synthesize sn-glycerol 3-phosphate. Second, the mitochondrial outer membrane enzyme glycerol-3-phosphate acyltransferase esterifies an acyl-group to the sn-1 position of sn-glycerol 3-phosphate to form 1-acyl-sn-glycerol 3-phosphate (lysophosphatidic acid or LPA). The next three steps are localized to the endoplasmic reticulum membrane. The enzyme 1-acyl-sn-glycerol-3-phosphate acyltransferase converts LPA into phosphatidic acid (1,2-diacyl-sn-glycerol 3-phosphate) by esterifying an acyl-group to the sn-2 position of the glycerol backbone. Next, magnesium-dependent phosphatidate phosphatase catalyzes the conversion of phosphatidic acid into diacylglycerol. Last, the enzyme diacylglycerol O-acyltransferase synthesizes triacylglycerol from diacylglycerol and a fatty acyl-CoA.

Proteins:
Glycerol-3-phosphate acyltransferase 1, mitochondrial (GPAM, Q9HCL2); Glycerol-3-phosphate dehydrogenase [NAD(+)], cytoplasmic (GPD1, P21695); 1-acyl-sn-glycerol-3-phosphate acyltransferase alpha (AGPAT1, Q99943); Diacylglycerol O-acyltransferase 1 (DGAT1, O75907); Phosphatidate phosphatase LPIN1 (LPIN1, Q14693)

Metabolites:
Anteisoheptadecanoyl-CoA; Anteisopentacosanoyl-CoA; Coenzyme A; DG(a-25:0/18:0/0:0); Dihydroxyacetone phosphate; Glycerol 3-phosphate; Hydrogen Ion; LPA(a-25:0/0:0); NAD; NADH; PA(a-25:0/18:0); Phosphate; Stearoyl-CoA; TG(a-25:0/18:0/a-17:0); Water

Steps:
1. NADH + Dihydroxyacetone phosphate + Hydrogen Ion => NAD + Glycerol 3-phosphate; enzyme: Glycerol-3-phosphate dehydrogenase [NAD(+)], cytoplasmic (GPD1)
2. Anteisopentacosanoyl-CoA + Glycerol 3-phosphate => Coenzyme A + LPA(a-25:0/0:0); enzyme: Glycerol-3-phosphate acyltransferase 1, mitochondrial (GPAM)
3. LPA(a-25:0/0:0) + Stearoyl-CoA => Coenzyme A + PA(a-25:0/18:0); enzyme: 1-acyl-sn-glycerol-3-phosphate acyltransferase alpha (AGPAT1)
4. Water + PA(a-25:0/18:0) => DG(a-25:0/18:0/0:0) + Phosphate; enzyme: Phosphatidate phosphatase LPIN1 (LPIN1)
5. DG(a-25:0/18:0/0:0) + Anteisoheptadecanoyl-CoA => TG(a-25:0/18:0/a-17:0) + Coenzyme A; enzyme: Diacylglycerol O-acyltransferase 1 (DGAT1)

Linked pathways:
Glycolysis via Dihydroxyacetone phosphate

References:
PMID 18238778, PMID 21873652, PMID 16214399, PMID 8944226, PMID 24549054, PMID 7772607, PMID 14702039, PMID 17974005